Pyruvate metabolism in Escherichia coli (genome 562.5740)
Subsystem of BiGGr 562_5740, a genome-scale metabolic model of Escherichia coli (genome 562.5740). It holds 9 reactions and 34 genes.
The model file names no subsystems; reactions are grouped by the subsystem or pathway that their identifiers have in BiGG, VMH, KEGG or MetaCyc, so a group may be only a fragment of its pathway.

1. acetate kinase, EC 2.7.2.1, 2.7.2.15
   acetate + ATP(4-) <=> acetyl phosphate(2-) + ADP(3-)  (cytosol)
   Genes: GFGKDHDB_02558 or GFGKDHDB_02039 or GFGKDHDB_03555
   Rhea 11352

2. phosphotransacetylase, EC 2.3.1.8
   acetyl-CoA(4-) + phosphate <=> acetyl phosphate(2-) + coenzyme A(4-)  (cytosol)
   Genes: GFGKDHDB_02559 or GFGKDHDB_02697
   Rhea 19521

3. acetaldehyde dehydrogenase (acetylating), EC 1.2.1.10
   acetaldehyde + coenzyme A(4-) + NAD(1-) <=> acetyl-CoA(4-) + hydron + NADH(2-)  (cytosol)
   Genes: GFGKDHDB_00369 or GFGKDHDB_01447
   Rhea 23288

4. alcohol dehydrogenase (ethanol), EC 1.1.1.1, 1.1.1.71
   ethanol + NAD(1-) <=> acetaldehyde + hydron + NADH(2-)  (cytosol)
   Genes: GFGKDHDB_01447 or GFGKDHDB_01642
   Rhea 25290

5. oxaloacetate decarboxylase, EC 1.1.1.38, 1.1.1.40, 4.1.1.3
   hydron + oxaloacetate(2-) => CO2 + pyruvate  (cytosol)
   Genes: GFGKDHDB_02040
   Rhea 15641

6. pyruvate formate lyase, EC 2.3.1.54
   coenzyme A(4-) + pyruvate => acetyl-CoA(4-) + formate  (cytosol)
   Genes: (GFGKDHDB_01104 and GFGKDHDB_01105) or (GFGKDHDB_01104 and GFGKDHDB_03554) or (GFGKDHDB_04484 and GFGKDHDB_04485) or (GFGKDHDB_01104 and GFGKDHDB_01105 and GFGKDHDB_02882)
   Rhea 11844

7. Formate-hydrogen lyase
   formate + hydron => CO2 + dihydrogen  (cytosol)
   Genes: (GFGKDHDB_04696 and GFGKDHDB_02732 and GFGKDHDB_02730 and GFGKDHDB_02728 and GFGKDHDB_02725 and GFGKDHDB_02726 and GFGKDHDB_02729 and GFGKDHDB_02733 and GFGKDHDB_02731 and GFGKDHDB_02727 and GFGKDHDB_02724) or (GFGKDHDB_04696 and GFGKDHDB_02995 and GFGKDHDB_02996 and GFGKDHDB_02997 and GFGKDHDB_02993 and GFGKDHDB_02994 and GFGKDHDB_02992)
   Rhea 27610 Closed in the default model.

8. D-lactate dehydrogenase, EC 1.1.1.28
   (R)-lactate + NAD(1-) <=> hydron + NADH(2-) + pyruvate  (cytosol)
   Genes: GFGKDHDB_01564
   Rhea 16369

9. acetyl-CoA synthetase, EC 6.2.1.1
   acetate + ATP(4-) + coenzyme A(4-) => acetyl-CoA(4-) + adenosine 5'-monophosphate(2-) + diphosphate(3-)  (cytosol)
   Genes: GFGKDHDB_04685
   Rhea 23176

Genes: GFGKDHDB_00369, GFGKDHDB_01447, GFGKDHDB_04685, GFGKDHDB_01104, GFGKDHDB_01105, GFGKDHDB_03554, GFGKDHDB_04484, GFGKDHDB_04485, GFGKDHDB_02882, GFGKDHDB_02559, GFGKDHDB_02697, GFGKDHDB_02558, GFGKDHDB_02039, GFGKDHDB_03555, GFGKDHDB_01642, GFGKDHDB_02040, GFGKDHDB_04696, GFGKDHDB_02732, GFGKDHDB_02730, GFGKDHDB_02728, GFGKDHDB_02725, GFGKDHDB_02726, GFGKDHDB_02729, GFGKDHDB_02733, GFGKDHDB_02731, GFGKDHDB_02727, GFGKDHDB_02724, GFGKDHDB_02995, GFGKDHDB_02996, GFGKDHDB_02997, GFGKDHDB_02993, GFGKDHDB_02994, GFGKDHDB_02992, GFGKDHDB_01564